ecModel_batch (SysBioChalmers/EnzymeConstrained_humanModels): Lysine metabolism
Organism: Homo sapiens
178 reactions and 45 genes.

1. (arm) (arm_HMR_8025)
   [protein]-L-lysine + SAM -> pmet_HMR_8025  (nucleus)
   Genes: (KMT2C and KMT2B) or (KMT2C and KMT2D) or KMT2E or SETD1A or SUV39H1 or DOT1L or EZH2 or EZH1 or NSD2 or KMT5B or ASH1L or KMT2A or KMT5C or SETDB2 or SETD1B or SETDB1 or ENSG00000145391 or NSD3 or SUV39H2 or NSD1 or SETMAR or EHMT1 or SETD2 or KMT5A or EHMT2

2. (No1) (HMR_8025No1)
   0.045537 prot_Q8NEZ4 [extracellular] + 0.045537 prot_Q9UMN6 [extracellular] + pmet_HMR_8025 [nucleus] -> H+ [nucleus] + histone-N6-methyl-L-lysine [nucleus] + SAH [nucleus]
   Genes: KMT2C and KMT2B

3. (arm) (arm_HMR_8026)
   histone-N6-methyl-L-lysine + SAM -> pmet_HMR_8026  (nucleus)
   Genes: (KMT2C and KMT2B) or (KMT2C and KMT2D) or KMT2E or SETD1A or SUV39H1 or DOT1L or EZH2 or EZH1 or NSD2 or KMT5B or ASH1L or KMT2A or KMT5C or SETDB2 or SETD1B or SETDB1 or ENSG00000145391 or NSD3 or SUV39H2 or NSD1 or SETMAR or EHMT1 or SETD2 or KMT5A or EHMT2

4. (No1) (HMR_8026No1)
   0.045537 prot_Q8NEZ4 [extracellular] + 0.045537 prot_Q9UMN6 [extracellular] + pmet_HMR_8026 [nucleus] -> [protein]-N6,N6-dimethyl-L-lysine [nucleus] + H+ [nucleus] + SAH [nucleus]
   Genes: KMT2C and KMT2B

5. (arm) (arm_HMR_8027)
   [protein]-N6,N6-dimethyl-L-lysine + SAM -> pmet_HMR_8027  (nucleus)
   Genes: (KMT2C and KMT2B) or (KMT2C and KMT2D) or KMT2E or SETD1A or SUV39H1 or DOT1L or EZH2 or EZH1 or NSD2 or KMT5B or ASH1L or KMT2A or KMT5C or SETDB2 or SETD1B or SETDB1 or ENSG00000145391 or NSD3 or SUV39H2 or NSD1 or SETMAR or EHMT1 or SETD2 or KMT5A or EHMT2

6. (No1) (HMR_8027No1)
   0.045537 prot_Q8NEZ4 [extracellular] + 0.045537 prot_Q9UMN6 [extracellular] + pmet_HMR_8027 [nucleus] -> [protein]-N6,N6,N6-trimethyl-L-lysine [nucleus] + H+ [nucleus] + SAH [nucleus]
   Genes: KMT2C and KMT2B

7. (No2) (HMR_8027No2)
   0.045537 prot_Q8NEZ4 [extracellular] + 0.045537 prot_O14686 [extracellular] + pmet_HMR_8027 [nucleus] -> [protein]-N6,N6,N6-trimethyl-L-lysine [nucleus] + H+ [nucleus] + SAH [nucleus]
   Genes: KMT2C and KMT2D

8. (No3) (HMR_8027No3)
   0.045537 prot_Q8IZD2 [extracellular] + pmet_HMR_8027 [nucleus] -> [protein]-N6,N6,N6-trimethyl-L-lysine [nucleus] + H+ [nucleus] + SAH [nucleus]
   Genes: KMT2E

9. (No4) (HMR_8027No4)
   0.045537 prot_O15047 [extracellular] + pmet_HMR_8027 [nucleus] -> [protein]-N6,N6,N6-trimethyl-L-lysine [nucleus] + H+ [nucleus] + SAH [nucleus]
   Genes: SETD1A

10. (No5) (HMR_8027No5)
   0.045537 prot_O43463 [extracellular] + pmet_HMR_8027 [nucleus] -> [protein]-N6,N6,N6-trimethyl-L-lysine [nucleus] + H+ [nucleus] + SAH [nucleus]
   Genes: SUV39H1

11. (No6) (HMR_8027No6)
   0.045537 prot_Q8TEK3 [extracellular] + pmet_HMR_8027 [nucleus] -> [protein]-N6,N6,N6-trimethyl-L-lysine [nucleus] + H+ [nucleus] + SAH [nucleus]
   Genes: DOT1L

12. (No7) (HMR_8027No7)
   0.045537 prot_Q15910 [extracellular] + pmet_HMR_8027 [nucleus] -> [protein]-N6,N6,N6-trimethyl-L-lysine [nucleus] + H+ [nucleus] + SAH [nucleus]
   Genes: EZH2

13. (No8) (HMR_8027No8)
   0.045537 prot_Q92800 [extracellular] + pmet_HMR_8027 [nucleus] -> [protein]-N6,N6,N6-trimethyl-L-lysine [nucleus] + H+ [nucleus] + SAH [nucleus]
   Genes: EZH1

14. (No9) (HMR_8027No9)
   0.045537 prot_O96028 [extracellular] + pmet_HMR_8027 [nucleus] -> [protein]-N6,N6,N6-trimethyl-L-lysine [nucleus] + H+ [nucleus] + SAH [nucleus]
   Genes: NSD2

15. (No10) (HMR_8027No10)
   0.045537 prot_Q4FZB7 [extracellular] + pmet_HMR_8027 [nucleus] -> [protein]-N6,N6,N6-trimethyl-L-lysine [nucleus] + H+ [nucleus] + SAH [nucleus]
   Genes: KMT5B

16. (No11) (HMR_8027No11)
   0.045537 prot_Q9NR48 [extracellular] + pmet_HMR_8027 [nucleus] -> [protein]-N6,N6,N6-trimethyl-L-lysine [nucleus] + H+ [nucleus] + SAH [nucleus]
   Genes: ASH1L

17. (No12) (HMR_8027No12)
   0.045537 prot_Q03164 [extracellular] + pmet_HMR_8027 [nucleus] -> [protein]-N6,N6,N6-trimethyl-L-lysine [nucleus] + H+ [nucleus] + SAH [nucleus]
   Genes: KMT2A

18. (No13) (HMR_8027No13)
   0.045537 prot_Q86Y97 [extracellular] + pmet_HMR_8027 [nucleus] -> [protein]-N6,N6,N6-trimethyl-L-lysine [nucleus] + H+ [nucleus] + SAH [nucleus]
   Genes: KMT5C

19. (No14) (HMR_8027No14)
   0.045537 prot_Q96T68 [extracellular] + pmet_HMR_8027 [nucleus] -> [protein]-N6,N6,N6-trimethyl-L-lysine [nucleus] + H+ [nucleus] + SAH [nucleus]
   Genes: SETDB2

20. (No15) (HMR_8027No15)
   0.045537 prot_Q9UPS6 [extracellular] + pmet_HMR_8027 [nucleus] -> [protein]-N6,N6,N6-trimethyl-L-lysine [nucleus] + H+ [nucleus] + SAH [nucleus]
   Genes: SETD1B

21. (No16) (HMR_8027No16)
   0.045537 prot_Q15047 [extracellular] + pmet_HMR_8027 [nucleus] -> [protein]-N6,N6,N6-trimethyl-L-lysine [nucleus] + H+ [nucleus] + SAH [nucleus]
   Genes: SETDB1

22. (No17) (HMR_8027No17)
   0.045537 prot_Q8WTS6 [extracellular] + pmet_HMR_8027 [nucleus] -> [protein]-N6,N6,N6-trimethyl-L-lysine [nucleus] + H+ [nucleus] + SAH [nucleus]
   Genes: ENSG00000145391

23. (No18) (HMR_8027No18)
   0.045537 prot_Q9BZ95 [extracellular] + pmet_HMR_8027 [nucleus] -> [protein]-N6,N6,N6-trimethyl-L-lysine [nucleus] + H+ [nucleus] + SAH [nucleus]
   Genes: NSD3

24. (No19) (HMR_8027No19)
   0.045537 prot_Q9H5I1 [extracellular] + pmet_HMR_8027 [nucleus] -> [protein]-N6,N6,N6-trimethyl-L-lysine [nucleus] + H+ [nucleus] + SAH [nucleus]
   Genes: SUV39H2

25. (No20) (HMR_8027No20)
   0.045537 prot_Q96L73 [extracellular] + pmet_HMR_8027 [nucleus] -> [protein]-N6,N6,N6-trimethyl-L-lysine [nucleus] + H+ [nucleus] + SAH [nucleus]
   Genes: NSD1

26. (No21) (HMR_8027No21)
   2.2011e-08 prot_Q53H47 [extracellular] + pmet_HMR_8027 [nucleus] -> [protein]-N6,N6,N6-trimethyl-L-lysine [nucleus] + H+ [nucleus] + SAH [nucleus]
   Genes: SETMAR

27. (No22) (HMR_8027No22)
   3.1566e-06 prot_Q9H9B1 [extracellular] + pmet_HMR_8027 [nucleus] -> [protein]-N6,N6,N6-trimethyl-L-lysine [nucleus] + H+ [nucleus] + SAH [nucleus]
   Genes: EHMT1

28. (No23) (HMR_8027No23)
   0.045537 prot_Q9BYW2 [extracellular] + pmet_HMR_8027 [nucleus] -> [protein]-N6,N6,N6-trimethyl-L-lysine [nucleus] + H+ [nucleus] + SAH [nucleus]
   Genes: SETD2

29. (No24) (HMR_8027No24)
   3.1566e-06 prot_Q9NQR1 [extracellular] + pmet_HMR_8027 [nucleus] -> [protein]-N6,N6,N6-trimethyl-L-lysine [nucleus] + H+ [nucleus] + SAH [nucleus]
   Genes: KMT5A

30. (No25) (HMR_8027No25)
   3.1566e-06 prot_Q96KQ7 [extracellular] + pmet_HMR_8027 [nucleus] -> [protein]-N6,N6,N6-trimethyl-L-lysine [nucleus] + H+ [nucleus] + SAH [nucleus]
   Genes: EHMT2

31. (No2) (HMR_8026No2)
   0.045537 prot_Q8NEZ4 [extracellular] + 0.045537 prot_O14686 [extracellular] + pmet_HMR_8026 [nucleus] -> [protein]-N6,N6-dimethyl-L-lysine [nucleus] + H+ [nucleus] + SAH [nucleus]
   Genes: KMT2C and KMT2D

32. (No3) (HMR_8026No3)
   0.045537 prot_Q8IZD2 [extracellular] + pmet_HMR_8026 [nucleus] -> [protein]-N6,N6-dimethyl-L-lysine [nucleus] + H+ [nucleus] + SAH [nucleus]
   Genes: KMT2E

33. (No4) (HMR_8026No4)
   0.045537 prot_O15047 [extracellular] + pmet_HMR_8026 [nucleus] -> [protein]-N6,N6-dimethyl-L-lysine [nucleus] + H+ [nucleus] + SAH [nucleus]
   Genes: SETD1A

34. (No5) (HMR_8026No5)
   0.045537 prot_O43463 [extracellular] + pmet_HMR_8026 [nucleus] -> [protein]-N6,N6-dimethyl-L-lysine [nucleus] + H+ [nucleus] + SAH [nucleus]
   Genes: SUV39H1

35. (No6) (HMR_8026No6)
   0.045537 prot_Q8TEK3 [extracellular] + pmet_HMR_8026 [nucleus] -> [protein]-N6,N6-dimethyl-L-lysine [nucleus] + H+ [nucleus] + SAH [nucleus]
   Genes: DOT1L

36. (No7) (HMR_8026No7)
   0.045537 prot_Q15910 [extracellular] + pmet_HMR_8026 [nucleus] -> [protein]-N6,N6-dimethyl-L-lysine [nucleus] + H+ [nucleus] + SAH [nucleus]
   Genes: EZH2

37. (No8) (HMR_8026No8)
   0.045537 prot_Q92800 [extracellular] + pmet_HMR_8026 [nucleus] -> [protein]-N6,N6-dimethyl-L-lysine [nucleus] + H+ [nucleus] + SAH [nucleus]
   Genes: EZH1

38. (No9) (HMR_8026No9)
   0.045537 prot_O96028 [extracellular] + pmet_HMR_8026 [nucleus] -> [protein]-N6,N6-dimethyl-L-lysine [nucleus] + H+ [nucleus] + SAH [nucleus]
   Genes: NSD2

39. (No10) (HMR_8026No10)
   0.045537 prot_Q4FZB7 [extracellular] + pmet_HMR_8026 [nucleus] -> [protein]-N6,N6-dimethyl-L-lysine [nucleus] + H+ [nucleus] + SAH [nucleus]
   Genes: KMT5B

40. (No11) (HMR_8026No11)
   0.045537 prot_Q9NR48 [extracellular] + pmet_HMR_8026 [nucleus] -> [protein]-N6,N6-dimethyl-L-lysine [nucleus] + H+ [nucleus] + SAH [nucleus]
   Genes: ASH1L

41. (No12) (HMR_8026No12)
   0.045537 prot_Q03164 [extracellular] + pmet_HMR_8026 [nucleus] -> [protein]-N6,N6-dimethyl-L-lysine [nucleus] + H+ [nucleus] + SAH [nucleus]
   Genes: KMT2A

42. (No13) (HMR_8026No13)
   0.045537 prot_Q86Y97 [extracellular] + pmet_HMR_8026 [nucleus] -> [protein]-N6,N6-dimethyl-L-lysine [nucleus] + H+ [nucleus] + SAH [nucleus]
   Genes: KMT5C

43. (No14) (HMR_8026No14)
   0.045537 prot_Q96T68 [extracellular] + pmet_HMR_8026 [nucleus] -> [protein]-N6,N6-dimethyl-L-lysine [nucleus] + H+ [nucleus] + SAH [nucleus]
   Genes: SETDB2

44. (No15) (HMR_8026No15)
   0.045537 prot_Q9UPS6 [extracellular] + pmet_HMR_8026 [nucleus] -> [protein]-N6,N6-dimethyl-L-lysine [nucleus] + H+ [nucleus] + SAH [nucleus]
   Genes: SETD1B

45. (No16) (HMR_8026No16)
   0.045537 prot_Q15047 [extracellular] + pmet_HMR_8026 [nucleus] -> [protein]-N6,N6-dimethyl-L-lysine [nucleus] + H+ [nucleus] + SAH [nucleus]
   Genes: SETDB1

46. (No17) (HMR_8026No17)
   0.045537 prot_Q8WTS6 [extracellular] + pmet_HMR_8026 [nucleus] -> [protein]-N6,N6-dimethyl-L-lysine [nucleus] + H+ [nucleus] + SAH [nucleus]
   Genes: ENSG00000145391

47. (No18) (HMR_8026No18)
   0.045537 prot_Q9BZ95 [extracellular] + pmet_HMR_8026 [nucleus] -> [protein]-N6,N6-dimethyl-L-lysine [nucleus] + H+ [nucleus] + SAH [nucleus]
   Genes: NSD3

48. (No19) (HMR_8026No19)
   0.045537 prot_Q9H5I1 [extracellular] + pmet_HMR_8026 [nucleus] -> [protein]-N6,N6-dimethyl-L-lysine [nucleus] + H+ [nucleus] + SAH [nucleus]
   Genes: SUV39H2

49. (No20) (HMR_8026No20)
   0.045537 prot_Q96L73 [extracellular] + pmet_HMR_8026 [nucleus] -> [protein]-N6,N6-dimethyl-L-lysine [nucleus] + H+ [nucleus] + SAH [nucleus]
   Genes: NSD1

50. (No21) (HMR_8026No21)
   2.2011e-08 prot_Q53H47 [extracellular] + pmet_HMR_8026 [nucleus] -> [protein]-N6,N6-dimethyl-L-lysine [nucleus] + H+ [nucleus] + SAH [nucleus]
   Genes: SETMAR

51. (No22) (HMR_8026No22)
   3.1566e-06 prot_Q9H9B1 [extracellular] + pmet_HMR_8026 [nucleus] -> [protein]-N6,N6-dimethyl-L-lysine [nucleus] + H+ [nucleus] + SAH [nucleus]
   Genes: EHMT1

52. (No23) (HMR_8026No23)
   0.045537 prot_Q9BYW2 [extracellular] + pmet_HMR_8026 [nucleus] -> [protein]-N6,N6-dimethyl-L-lysine [nucleus] + H+ [nucleus] + SAH [nucleus]
   Genes: SETD2

53. (No24) (HMR_8026No24)
   3.1566e-06 prot_Q9NQR1 [extracellular] + pmet_HMR_8026 [nucleus] -> [protein]-N6,N6-dimethyl-L-lysine [nucleus] + H+ [nucleus] + SAH [nucleus]
   Genes: KMT5A

54. (No25) (HMR_8026No25)
   3.1566e-06 prot_Q96KQ7 [extracellular] + pmet_HMR_8026 [nucleus] -> [protein]-N6,N6-dimethyl-L-lysine [nucleus] + H+ [nucleus] + SAH [nucleus]
   Genes: EHMT2

55. (No2) (HMR_8025No2)
   0.045537 prot_Q8NEZ4 [extracellular] + 0.045537 prot_O14686 [extracellular] + pmet_HMR_8025 [nucleus] -> H+ [nucleus] + histone-N6-methyl-L-lysine [nucleus] + SAH [nucleus]
   Genes: KMT2C and KMT2D

56. (No3) (HMR_8025No3)
   0.045537 prot_Q8IZD2 [extracellular] + pmet_HMR_8025 [nucleus] -> H+ [nucleus] + histone-N6-methyl-L-lysine [nucleus] + SAH [nucleus]
   Genes: KMT2E

57. (No4) (HMR_8025No4)
   0.045537 prot_O15047 [extracellular] + pmet_HMR_8025 [nucleus] -> H+ [nucleus] + histone-N6-methyl-L-lysine [nucleus] + SAH [nucleus]
   Genes: SETD1A

58. (No5) (HMR_8025No5)
   0.045537 prot_O43463 [extracellular] + pmet_HMR_8025 [nucleus] -> H+ [nucleus] + histone-N6-methyl-L-lysine [nucleus] + SAH [nucleus]
   Genes: SUV39H1

59. (No6) (HMR_8025No6)
   0.045537 prot_Q8TEK3 [extracellular] + pmet_HMR_8025 [nucleus] -> H+ [nucleus] + histone-N6-methyl-L-lysine [nucleus] + SAH [nucleus]
   Genes: DOT1L

60. (No7) (HMR_8025No7)
   pmet_HMR_8025 [nucleus] + 0.045537 prot_Q15910 [extracellular] -> H+ [nucleus] + histone-N6-methyl-L-lysine [nucleus] + SAH [nucleus]
   Genes: EZH2

61. (No8) (HMR_8025No8)
   pmet_HMR_8025 [nucleus] + 0.045537 prot_Q92800 [extracellular] -> H+ [nucleus] + histone-N6-methyl-L-lysine [nucleus] + SAH [nucleus]
   Genes: EZH1

62. (No9) (HMR_8025No9)
   0.045537 prot_O96028 [extracellular] + pmet_HMR_8025 [nucleus] -> H+ [nucleus] + histone-N6-methyl-L-lysine [nucleus] + SAH [nucleus]
   Genes: NSD2

63. (No10) (HMR_8025No10)
   0.045537 prot_Q4FZB7 [extracellular] + pmet_HMR_8025 [nucleus] -> H+ [nucleus] + histone-N6-methyl-L-lysine [nucleus] + SAH [nucleus]
   Genes: KMT5B

64. (No11) (HMR_8025No11)
   0.045537 prot_Q9NR48 [extracellular] + pmet_HMR_8025 [nucleus] -> H+ [nucleus] + histone-N6-methyl-L-lysine [nucleus] + SAH [nucleus]
   Genes: ASH1L

65. (No12) (HMR_8025No12)
   0.045537 prot_Q03164 [extracellular] + pmet_HMR_8025 [nucleus] -> H+ [nucleus] + histone-N6-methyl-L-lysine [nucleus] + SAH [nucleus]
   Genes: KMT2A

66. (No13) (HMR_8025No13)
   0.045537 prot_Q86Y97 [extracellular] + pmet_HMR_8025 [nucleus] -> H+ [nucleus] + histone-N6-methyl-L-lysine [nucleus] + SAH [nucleus]
   Genes: KMT5C

67. (No14) (HMR_8025No14)
   0.045537 prot_Q96T68 [extracellular] + pmet_HMR_8025 [nucleus] -> H+ [nucleus] + histone-N6-methyl-L-lysine [nucleus] + SAH [nucleus]
   Genes: SETDB2

68. (No15) (HMR_8025No15)
   0.045537 prot_Q9UPS6 [extracellular] + pmet_HMR_8025 [nucleus] -> H+ [nucleus] + histone-N6-methyl-L-lysine [nucleus] + SAH [nucleus]
   Genes: SETD1B

69. (No16) (HMR_8025No16)
   0.045537 prot_Q15047 [extracellular] + pmet_HMR_8025 [nucleus] -> H+ [nucleus] + histone-N6-methyl-L-lysine [nucleus] + SAH [nucleus]
   Genes: SETDB1

70. (No17) (HMR_8025No17)
   0.045537 prot_Q8WTS6 [extracellular] + pmet_HMR_8025 [nucleus] -> H+ [nucleus] + histone-N6-methyl-L-lysine [nucleus] + SAH [nucleus]
   Genes: ENSG00000145391

71. (No18) (HMR_8025No18)
   0.045537 prot_Q9BZ95 [extracellular] + pmet_HMR_8025 [nucleus] -> H+ [nucleus] + histone-N6-methyl-L-lysine [nucleus] + SAH [nucleus]
   Genes: NSD3

72. (No19) (HMR_8025No19)
   0.045537 prot_Q9H5I1 [extracellular] + pmet_HMR_8025 [nucleus] -> H+ [nucleus] + histone-N6-methyl-L-lysine [nucleus] + SAH [nucleus]
   Genes: SUV39H2

73. (No20) (HMR_8025No20)
   0.045537 prot_Q96L73 [extracellular] + pmet_HMR_8025 [nucleus] -> H+ [nucleus] + histone-N6-methyl-L-lysine [nucleus] + SAH [nucleus]
   Genes: NSD1

74. (No21) (HMR_8025No21)
   2.2011e-08 prot_Q53H47 [extracellular] + pmet_HMR_8025 [nucleus] -> H+ [nucleus] + histone-N6-methyl-L-lysine [nucleus] + SAH [nucleus]
   Genes: SETMAR

75. (No22) (HMR_8025No22)
   3.1566e-06 prot_Q9H9B1 [extracellular] + pmet_HMR_8025 [nucleus] -> H+ [nucleus] + histone-N6-methyl-L-lysine [nucleus] + SAH [nucleus]
   Genes: EHMT1

76. (No23) (HMR_8025No23)
   0.045537 prot_Q9BYW2 [extracellular] + pmet_HMR_8025 [nucleus] -> H+ [nucleus] + histone-N6-methyl-L-lysine [nucleus] + SAH [nucleus]
   Genes: SETD2

77. (No24) (HMR_8025No24)
   3.1566e-06 prot_Q9NQR1 [extracellular] + pmet_HMR_8025 [nucleus] -> H+ [nucleus] + histone-N6-methyl-L-lysine [nucleus] + SAH [nucleus]
   Genes: KMT5A

78. (No25) (HMR_8025No25)
   3.1566e-06 prot_Q96KQ7 [extracellular] + pmet_HMR_8025 [nucleus] -> H+ [nucleus] + histone-N6-methyl-L-lysine [nucleus] + SAH [nucleus]
   Genes: EHMT2

79. (No1) (HMR_8029No1)
   [protein]-N6,N6,N6-trimethyl-L-lysine [endoplasmic reticulum] + H2O [endoplasmic reticulum] + 6.6454e-07 prot_P61009 [extracellular] + 6.6454e-07 prot_P67812 [extracellular] + 6.6454e-07 prot_Q15005 [extracellular] + 6.6454e-07 prot_Q9BY50 [extracellular] + 6.6454e-07 prot_Q9Y6A9 [extracellular] -> H+ [endoplasmic reticulum] + N6,N6,N6-trimethyl-L-lysine [endoplasmic reticulum] + [protein] [endoplasmic reticulum]
   Genes: SPCS1 and SPCS2 and SPCS3 and SEC11A and SEC11C

80. HMR_6974
   [protein] + lysine -> [protein]-L-lysine + H2O  (cytosol)

81. (arm) (arm_HMR_6975)
   [protein]-L-lysine + SAM -> pmet_HMR_6975  (cytosol)
   Genes: (KMT2C and KMT2B) or (KMT2C and KMT2D) or KMT2E or SETD1A or SUV39H1 or DOT1L or NSD2 or KMT5B or ASH1L or KMT2A or KMT5C or SETDB2 or SETD1B or SETDB1 or ENSG00000145391 or NSD3 or SUV39H2 or NSD1 or SETMAR or EHMT1 or SETD2 or KMT5A or SMYD3 or EHMT2

82. (No1) (HMR_6975No1)
   pmet_HMR_6975 [cytosol] + 0.045537 prot_Q8NEZ4 [extracellular] + 0.045537 prot_Q9UMN6 [extracellular] -> [protein]-N6-methyl-L-lysine [cytosol] + H+ [cytosol] + SAH [cytosol]
   Genes: KMT2C and KMT2B

83. (arm) (arm_HMR_6976)
   [protein]-N6-methyl-L-lysine + SAM -> pmet_HMR_6976  (cytosol)
   Genes: (KMT2C and KMT2B) or (KMT2C and KMT2D) or KMT2E or SETD1A or SUV39H1 or DOT1L or NSD2 or KMT5B or ASH1L or KMT2A or KMT5C or SETDB2 or SETD1B or SETDB1 or ENSG00000145391 or NSD3 or SUV39H2 or NSD1 or SETMAR or EHMT1 or SETD2 or KMT5A or SMYD3 or EHMT2

84. (No1) (HMR_6976No1)
   0.045537 prot_Q8NEZ4 [extracellular] + 0.045537 prot_Q9UMN6 [extracellular] + pmet_HMR_6976 [cytosol] -> [protein]-N6,N6-dimethyl-L-lysine [cytosol] + H+ [cytosol] + SAH [cytosol]
   Genes: KMT2C and KMT2B

85. (arm) (arm_HMR_6977)
   [protein]-N6,N6-dimethyl-L-lysine + SAM -> pmet_HMR_6977  (cytosol)
   Genes: (KMT2C and KMT2B) or (KMT2C and KMT2D) or KMT2E or SETD1A or SUV39H1 or DOT1L or NSD2 or KMT5B or ASH1L or KMT2A or KMT5C or SETDB2 or SETD1B or SETDB1 or ENSG00000145391 or NSD3 or SUV39H2 or NSD1 or SETMAR or EHMT1 or SETD2 or KMT5A or SMYD3 or EHMT2

86. (No1) (HMR_6977No1)
   0.045537 prot_Q8NEZ4 [extracellular] + 0.045537 prot_Q9UMN6 [extracellular] + pmet_HMR_6977 [cytosol] -> [protein]-N6,N6,N6-trimethyl-L-lysine [cytosol] + H+ [cytosol] + SAH [cytosol]
   Genes: KMT2C and KMT2B

87. (No1) (HMR_6978No1)
   [protein]-N6,N6,N6-trimethyl-L-lysine [cytosol] + H2O [cytosol] + 6.6454e-07 prot_P61009 [extracellular] + 6.6454e-07 prot_P67812 [extracellular] + 6.6454e-07 prot_Q15005 [extracellular] + 6.6454e-07 prot_Q9BY50 [extracellular] + 6.6454e-07 prot_Q9Y6A9 [extracellular] -> [protein] [cytosol] + H+ [cytosol] + N6,N6,N6-trimethyl-L-lysine [cytosol]
   Genes: SPCS1 and SPCS2 and SPCS3 and SEC11A and SEC11C

88. (No1) (HMR_6979No1)
   AKG [cytosol] + N6,N6,N6-trimethyl-L-lysine [cytosol] + O2 [cytosol] + 0.0032691 prot_Q9NVH6 [extracellular] -> 3-hydroxy-N6,N6,N6-trimethyl-L-lysine [cytosol] + CO2 [cytosol] + succinate [cytosol]
   Genes: TMLHE

89. (No1) (HMR_6980No1)
   3-hydroxy-N6,N6,N6-trimethyl-L-lysine [cytosol] + H+ [cytosol] + 1.8519e-05 prot_P34897 [extracellular] -> 4-trimethylammoniobutanal [cytosol] + glycine [cytosol]
   Genes: SHMT2

90. (No1) (HMR_6981No1)
   4-trimethylammoniobutanal [cytosol] + H2O [cytosol] + NAD+ [cytosol] + 7.9365e-05 prot_P49189 [extracellular] -> gamma-butyrobetaine [cytosol] + 2 H+ [cytosol] + NADH [cytosol]
   Genes: ALDH9A1

91. (No1) (HMR_6982No1)
   AKG [cytosol] + gamma-butyrobetaine [cytosol] + O2 [cytosol] + 8.1699e-06 prot_O75936 [extracellular] -> CO2 [cytosol] + L-carnitine [cytosol] + succinate [cytosol]
   Genes: BBOX1

92. (No2) (HMR_6977No2)
   0.045537 prot_Q8NEZ4 [extracellular] + 0.045537 prot_O14686 [extracellular] + pmet_HMR_6977 [cytosol] -> [protein]-N6,N6,N6-trimethyl-L-lysine [cytosol] + H+ [cytosol] + SAH [cytosol]
   Genes: KMT2C and KMT2D

93. (No3) (HMR_6977No3)
   0.045537 prot_Q8IZD2 [extracellular] + pmet_HMR_6977 [cytosol] -> [protein]-N6,N6,N6-trimethyl-L-lysine [cytosol] + H+ [cytosol] + SAH [cytosol]
   Genes: KMT2E

94. (No4) (HMR_6977No4)
   0.045537 prot_O15047 [extracellular] + pmet_HMR_6977 [cytosol] -> [protein]-N6,N6,N6-trimethyl-L-lysine [cytosol] + H+ [cytosol] + SAH [cytosol]
   Genes: SETD1A

95. (No5) (HMR_6977No5)
   0.045537 prot_O43463 [extracellular] + pmet_HMR_6977 [cytosol] -> [protein]-N6,N6,N6-trimethyl-L-lysine [cytosol] + H+ [cytosol] + SAH [cytosol]
   Genes: SUV39H1

96. (No6) (HMR_6977No6)
   0.045537 prot_Q8TEK3 [extracellular] + pmet_HMR_6977 [cytosol] -> [protein]-N6,N6,N6-trimethyl-L-lysine [cytosol] + H+ [cytosol] + SAH [cytosol]
   Genes: DOT1L

97. (No7) (HMR_6977No7)
   0.045537 prot_O96028 [extracellular] + pmet_HMR_6977 [cytosol] -> [protein]-N6,N6,N6-trimethyl-L-lysine [cytosol] + H+ [cytosol] + SAH [cytosol]
   Genes: NSD2

98. (No8) (HMR_6977No8)
   0.045537 prot_Q4FZB7 [extracellular] + pmet_HMR_6977 [cytosol] -> [protein]-N6,N6,N6-trimethyl-L-lysine [cytosol] + H+ [cytosol] + SAH [cytosol]
   Genes: KMT5B

99. (No9) (HMR_6977No9)
   0.045537 prot_Q9NR48 [extracellular] + pmet_HMR_6977 [cytosol] -> [protein]-N6,N6,N6-trimethyl-L-lysine [cytosol] + H+ [cytosol] + SAH [cytosol]
   Genes: ASH1L

100. (No10) (HMR_6977No10)
   0.045537 prot_Q03164 [extracellular] + pmet_HMR_6977 [cytosol] -> [protein]-N6,N6,N6-trimethyl-L-lysine [cytosol] + H+ [cytosol] + SAH [cytosol]
   Genes: KMT2A

101. (No11) (HMR_6977No11)
   0.045537 prot_Q86Y97 [extracellular] + pmet_HMR_6977 [cytosol] -> [protein]-N6,N6,N6-trimethyl-L-lysine [cytosol] + H+ [cytosol] + SAH [cytosol]
   Genes: KMT5C

102. (No12) (HMR_6977No12)
   0.045537 prot_Q96T68 [extracellular] + pmet_HMR_6977 [cytosol] -> [protein]-N6,N6,N6-trimethyl-L-lysine [cytosol] + H+ [cytosol] + SAH [cytosol]
   Genes: SETDB2

103. (No13) (HMR_6977No13)
   0.045537 prot_Q9UPS6 [extracellular] + pmet_HMR_6977 [cytosol] -> [protein]-N6,N6,N6-trimethyl-L-lysine [cytosol] + H+ [cytosol] + SAH [cytosol]
   Genes: SETD1B

104. (No14) (HMR_6977No14)
   0.045537 prot_Q15047 [extracellular] + pmet_HMR_6977 [cytosol] -> [protein]-N6,N6,N6-trimethyl-L-lysine [cytosol] + H+ [cytosol] + SAH [cytosol]
   Genes: SETDB1

105. (No15) (HMR_6977No15)
   0.045537 prot_Q8WTS6 [extracellular] + pmet_HMR_6977 [cytosol] -> [protein]-N6,N6,N6-trimethyl-L-lysine [cytosol] + H+ [cytosol] + SAH [cytosol]
   Genes: ENSG00000145391

106. (No16) (HMR_6977No16)
   0.045537 prot_Q9BZ95 [extracellular] + pmet_HMR_6977 [cytosol] -> [protein]-N6,N6,N6-trimethyl-L-lysine [cytosol] + H+ [cytosol] + SAH [cytosol]
   Genes: NSD3

107. (No17) (HMR_6977No17)
   0.045537 prot_Q9H5I1 [extracellular] + pmet_HMR_6977 [cytosol] -> [protein]-N6,N6,N6-trimethyl-L-lysine [cytosol] + H+ [cytosol] + SAH [cytosol]
   Genes: SUV39H2

108. (No18) (HMR_6977No18)
   0.045537 prot_Q96L73 [extracellular] + pmet_HMR_6977 [cytosol] -> [protein]-N6,N6,N6-trimethyl-L-lysine [cytosol] + H+ [cytosol] + SAH [cytosol]
   Genes: NSD1

109. (No19) (HMR_6977No19)
   2.2011e-08 prot_Q53H47 [extracellular] + pmet_HMR_6977 [cytosol] -> [protein]-N6,N6,N6-trimethyl-L-lysine [cytosol] + H+ [cytosol] + SAH [cytosol]
   Genes: SETMAR

110. (No20) (HMR_6977No20)
   3.1566e-06 prot_Q9H9B1 [extracellular] + pmet_HMR_6977 [cytosol] -> [protein]-N6,N6,N6-trimethyl-L-lysine [cytosol] + H+ [cytosol] + SAH [cytosol]
   Genes: EHMT1

111. (No21) (HMR_6977No21)
   0.045537 prot_Q9BYW2 [extracellular] + pmet_HMR_6977 [cytosol] -> [protein]-N6,N6,N6-trimethyl-L-lysine [cytosol] + H+ [cytosol] + SAH [cytosol]
   Genes: SETD2

112. (No22) (HMR_6977No22)
   3.1566e-06 prot_Q9NQR1 [extracellular] + pmet_HMR_6977 [cytosol] -> [protein]-N6,N6,N6-trimethyl-L-lysine [cytosol] + H+ [cytosol] + SAH [cytosol]
   Genes: KMT5A

113. (No23) (HMR_6977No23)
   0.045537 prot_Q9H7B4 [extracellular] + pmet_HMR_6977 [cytosol] -> [protein]-N6,N6,N6-trimethyl-L-lysine [cytosol] + H+ [cytosol] + SAH [cytosol]
   Genes: SMYD3

114. (No24) (HMR_6977No24)
   3.1566e-06 prot_Q96KQ7 [extracellular] + pmet_HMR_6977 [cytosol] -> [protein]-N6,N6,N6-trimethyl-L-lysine [cytosol] + H+ [cytosol] + SAH [cytosol]
   Genes: EHMT2

115. (No2) (HMR_6976No2)
   0.045537 prot_Q8NEZ4 [extracellular] + 0.045537 prot_O14686 [extracellular] + pmet_HMR_6976 [cytosol] -> [protein]-N6,N6-dimethyl-L-lysine [cytosol] + H+ [cytosol] + SAH [cytosol]
   Genes: KMT2C and KMT2D

116. (No3) (HMR_6976No3)
   0.045537 prot_Q8IZD2 [extracellular] + pmet_HMR_6976 [cytosol] -> [protein]-N6,N6-dimethyl-L-lysine [cytosol] + H+ [cytosol] + SAH [cytosol]
   Genes: KMT2E

117. (No4) (HMR_6976No4)
   0.045537 prot_O15047 [extracellular] + pmet_HMR_6976 [cytosol] -> [protein]-N6,N6-dimethyl-L-lysine [cytosol] + H+ [cytosol] + SAH [cytosol]
   Genes: SETD1A

118. (No5) (HMR_6976No5)
   0.045537 prot_O43463 [extracellular] + pmet_HMR_6976 [cytosol] -> [protein]-N6,N6-dimethyl-L-lysine [cytosol] + H+ [cytosol] + SAH [cytosol]
   Genes: SUV39H1

119. (No6) (HMR_6976No6)
   0.045537 prot_Q8TEK3 [extracellular] + pmet_HMR_6976 [cytosol] -> [protein]-N6,N6-dimethyl-L-lysine [cytosol] + H+ [cytosol] + SAH [cytosol]
   Genes: DOT1L

120. (No7) (HMR_6976No7)
   0.045537 prot_O96028 [extracellular] + pmet_HMR_6976 [cytosol] -> [protein]-N6,N6-dimethyl-L-lysine [cytosol] + H+ [cytosol] + SAH [cytosol]
   Genes: NSD2

121. (No8) (HMR_6976No8)
   0.045537 prot_Q4FZB7 [extracellular] + pmet_HMR_6976 [cytosol] -> [protein]-N6,N6-dimethyl-L-lysine [cytosol] + H+ [cytosol] + SAH [cytosol]
   Genes: KMT5B

122. (No9) (HMR_6976No9)
   0.045537 prot_Q9NR48 [extracellular] + pmet_HMR_6976 [cytosol] -> [protein]-N6,N6-dimethyl-L-lysine [cytosol] + H+ [cytosol] + SAH [cytosol]
   Genes: ASH1L

123. (No10) (HMR_6976No10)
   0.045537 prot_Q03164 [extracellular] + pmet_HMR_6976 [cytosol] -> [protein]-N6,N6-dimethyl-L-lysine [cytosol] + H+ [cytosol] + SAH [cytosol]
   Genes: KMT2A

124. (No11) (HMR_6976No11)
   0.045537 prot_Q86Y97 [extracellular] + pmet_HMR_6976 [cytosol] -> [protein]-N6,N6-dimethyl-L-lysine [cytosol] + H+ [cytosol] + SAH [cytosol]
   Genes: KMT5C

125. (No12) (HMR_6976No12)
   0.045537 prot_Q96T68 [extracellular] + pmet_HMR_6976 [cytosol] -> [protein]-N6,N6-dimethyl-L-lysine [cytosol] + H+ [cytosol] + SAH [cytosol]
   Genes: SETDB2

126. (No13) (HMR_6976No13)
   0.045537 prot_Q9UPS6 [extracellular] + pmet_HMR_6976 [cytosol] -> [protein]-N6,N6-dimethyl-L-lysine [cytosol] + H+ [cytosol] + SAH [cytosol]
   Genes: SETD1B

127. (No14) (HMR_6976No14)
   0.045537 prot_Q15047 [extracellular] + pmet_HMR_6976 [cytosol] -> [protein]-N6,N6-dimethyl-L-lysine [cytosol] + H+ [cytosol] + SAH [cytosol]
   Genes: SETDB1

128. (No15) (HMR_6976No15)
   0.045537 prot_Q8WTS6 [extracellular] + pmet_HMR_6976 [cytosol] -> [protein]-N6,N6-dimethyl-L-lysine [cytosol] + H+ [cytosol] + SAH [cytosol]
   Genes: ENSG00000145391

129. (No16) (HMR_6976No16)
   0.045537 prot_Q9BZ95 [extracellular] + pmet_HMR_6976 [cytosol] -> [protein]-N6,N6-dimethyl-L-lysine [cytosol] + H+ [cytosol] + SAH [cytosol]
   Genes: NSD3

130. (No17) (HMR_6976No17)
   0.045537 prot_Q9H5I1 [extracellular] + pmet_HMR_6976 [cytosol] -> [protein]-N6,N6-dimethyl-L-lysine [cytosol] + H+ [cytosol] + SAH [cytosol]
   Genes: SUV39H2

131. (No18) (HMR_6976No18)
   0.045537 prot_Q96L73 [extracellular] + pmet_HMR_6976 [cytosol] -> [protein]-N6,N6-dimethyl-L-lysine [cytosol] + H+ [cytosol] + SAH [cytosol]
   Genes: NSD1

132. (No19) (HMR_6976No19)
   2.2011e-08 prot_Q53H47 [extracellular] + pmet_HMR_6976 [cytosol] -> [protein]-N6,N6-dimethyl-L-lysine [cytosol] + H+ [cytosol] + SAH [cytosol]
   Genes: SETMAR

133. (No20) (HMR_6976No20)
   3.1566e-06 prot_Q9H9B1 [extracellular] + pmet_HMR_6976 [cytosol] -> [protein]-N6,N6-dimethyl-L-lysine [cytosol] + H+ [cytosol] + SAH [cytosol]
   Genes: EHMT1

134. (No21) (HMR_6976No21)
   0.045537 prot_Q9BYW2 [extracellular] + pmet_HMR_6976 [cytosol] -> [protein]-N6,N6-dimethyl-L-lysine [cytosol] + H+ [cytosol] + SAH [cytosol]
   Genes: SETD2

135. (No22) (HMR_6976No22)
   3.1566e-06 prot_Q9NQR1 [extracellular] + pmet_HMR_6976 [cytosol] -> [protein]-N6,N6-dimethyl-L-lysine [cytosol] + H+ [cytosol] + SAH [cytosol]
   Genes: KMT5A

136. (No23) (HMR_6976No23)
   0.045537 prot_Q9H7B4 [extracellular] + pmet_HMR_6976 [cytosol] -> [protein]-N6,N6-dimethyl-L-lysine [cytosol] + H+ [cytosol] + SAH [cytosol]
   Genes: SMYD3

137. (No24) (HMR_6976No24)
   3.1566e-06 prot_Q96KQ7 [extracellular] + pmet_HMR_6976 [cytosol] -> [protein]-N6,N6-dimethyl-L-lysine [cytosol] + H+ [cytosol] + SAH [cytosol]
   Genes: EHMT2

138. (No2) (HMR_6975No2)
   pmet_HMR_6975 [cytosol] + 0.045537 prot_Q8NEZ4 [extracellular] + 0.045537 prot_O14686 [extracellular] -> [protein]-N6-methyl-L-lysine [cytosol] + H+ [cytosol] + SAH [cytosol]
   Genes: KMT2C and KMT2D

139. (No3) (HMR_6975No3)
   pmet_HMR_6975 [cytosol] + 0.045537 prot_Q8IZD2 [extracellular] -> [protein]-N6-methyl-L-lysine [cytosol] + H+ [cytosol] + SAH [cytosol]
   Genes: KMT2E

140. (No4) (HMR_6975No4)
   pmet_HMR_6975 [cytosol] + 0.045537 prot_O15047 [extracellular] -> [protein]-N6-methyl-L-lysine [cytosol] + H+ [cytosol] + SAH [cytosol]
   Genes: SETD1A

141. (No5) (HMR_6975No5)
   pmet_HMR_6975 [cytosol] + 0.045537 prot_O43463 [extracellular] -> [protein]-N6-methyl-L-lysine [cytosol] + H+ [cytosol] + SAH [cytosol]
   Genes: SUV39H1

142. (No6) (HMR_6975No6)
   pmet_HMR_6975 [cytosol] + 0.045537 prot_Q8TEK3 [extracellular] -> [protein]-N6-methyl-L-lysine [cytosol] + H+ [cytosol] + SAH [cytosol]
   Genes: DOT1L

143. (No7) (HMR_6975No7)
   pmet_HMR_6975 [cytosol] + 0.045537 prot_O96028 [extracellular] -> [protein]-N6-methyl-L-lysine [cytosol] + H+ [cytosol] + SAH [cytosol]
   Genes: NSD2

144. (No8) (HMR_6975No8)
   pmet_HMR_6975 [cytosol] + 0.045537 prot_Q4FZB7 [extracellular] -> [protein]-N6-methyl-L-lysine [cytosol] + H+ [cytosol] + SAH [cytosol]
   Genes: KMT5B

145. (No9) (HMR_6975No9)
   pmet_HMR_6975 [cytosol] + 0.045537 prot_Q9NR48 [extracellular] -> [protein]-N6-methyl-L-lysine [cytosol] + H+ [cytosol] + SAH [cytosol]
   Genes: ASH1L

146. (No10) (HMR_6975No10)
   pmet_HMR_6975 [cytosol] + 0.045537 prot_Q03164 [extracellular] -> [protein]-N6-methyl-L-lysine [cytosol] + H+ [cytosol] + SAH [cytosol]
   Genes: KMT2A

147. (No11) (HMR_6975No11)
   pmet_HMR_6975 [cytosol] + 0.045537 prot_Q86Y97 [extracellular] -> [protein]-N6-methyl-L-lysine [cytosol] + H+ [cytosol] + SAH [cytosol]
   Genes: KMT5C

148. (No12) (HMR_6975No12)
   pmet_HMR_6975 [cytosol] + 0.045537 prot_Q96T68 [extracellular] -> [protein]-N6-methyl-L-lysine [cytosol] + H+ [cytosol] + SAH [cytosol]
   Genes: SETDB2

149. (No13) (HMR_6975No13)
   pmet_HMR_6975 [cytosol] + 0.045537 prot_Q9UPS6 [extracellular] -> [protein]-N6-methyl-L-lysine [cytosol] + H+ [cytosol] + SAH [cytosol]
   Genes: SETD1B

150. (No14) (HMR_6975No14)
   pmet_HMR_6975 [cytosol] + 0.045537 prot_Q15047 [extracellular] -> [protein]-N6-methyl-L-lysine [cytosol] + H+ [cytosol] + SAH [cytosol]
   Genes: SETDB1

151. (No15) (HMR_6975No15)
   pmet_HMR_6975 [cytosol] + 0.045537 prot_Q8WTS6 [extracellular] -> [protein]-N6-methyl-L-lysine [cytosol] + H+ [cytosol] + SAH [cytosol]
   Genes: ENSG00000145391

152. (No16) (HMR_6975No16)
   pmet_HMR_6975 [cytosol] + 0.045537 prot_Q9BZ95 [extracellular] -> [protein]-N6-methyl-L-lysine [cytosol] + H+ [cytosol] + SAH [cytosol]
   Genes: NSD3

153. (No17) (HMR_6975No17)
   pmet_HMR_6975 [cytosol] + 0.045537 prot_Q9H5I1 [extracellular] -> [protein]-N6-methyl-L-lysine [cytosol] + H+ [cytosol] + SAH [cytosol]
   Genes: SUV39H2

154. (No18) (HMR_6975No18)
   pmet_HMR_6975 [cytosol] + 0.045537 prot_Q96L73 [extracellular] -> [protein]-N6-methyl-L-lysine [cytosol] + H+ [cytosol] + SAH [cytosol]
   Genes: NSD1

155. (No19) (HMR_6975No19)
   pmet_HMR_6975 [cytosol] + 2.2011e-08 prot_Q53H47 [extracellular] -> [protein]-N6-methyl-L-lysine [cytosol] + H+ [cytosol] + SAH [cytosol]
   Genes: SETMAR

156. (No20) (HMR_6975No20)
   pmet_HMR_6975 [cytosol] + 3.1566e-06 prot_Q9H9B1 [extracellular] -> [protein]-N6-methyl-L-lysine [cytosol] + H+ [cytosol] + SAH [cytosol]
   Genes: EHMT1

157. (No21) (HMR_6975No21)
   pmet_HMR_6975 [cytosol] + 0.045537 prot_Q9BYW2 [extracellular] -> [protein]-N6-methyl-L-lysine [cytosol] + H+ [cytosol] + SAH [cytosol]
   Genes: SETD2

158. (No22) (HMR_6975No22)
   pmet_HMR_6975 [cytosol] + 3.1566e-06 prot_Q9NQR1 [extracellular] -> [protein]-N6-methyl-L-lysine [cytosol] + H+ [cytosol] + SAH [cytosol]
   Genes: KMT5A

159. (No23) (HMR_6975No23)
   pmet_HMR_6975 [cytosol] + 0.045537 prot_Q9H7B4 [extracellular] -> [protein]-N6-methyl-L-lysine [cytosol] + H+ [cytosol] + SAH [cytosol]
   Genes: SMYD3

160. (No24) (HMR_6975No24)
   pmet_HMR_6975 [cytosol] + 3.1566e-06 prot_Q96KQ7 [extracellular] -> [protein]-N6-methyl-L-lysine [cytosol] + H+ [cytosol] + SAH [cytosol]
   Genes: EHMT2

161. (No1) (HMR_4239No1)
   2-oxoadipate [mitochondria] + CoA [mitochondria] + NAD+ [mitochondria] + 4.8393e-07 prot_P09622 [extracellular] + 4.8393e-07 prot_P36957 [extracellular] + 4.8393e-07 prot_Q02218 [extracellular] -> CO2 [mitochondria] + glutaryl-CoA [mitochondria] + NADH [mitochondria]
   Genes: DLD and OGDH and DLST

162. (No1) (HMR_4288No1)
   AKG [mitochondria] + H+ [mitochondria] + lysine [mitochondria] + NADPH [mitochondria] + 0.0073877 prot_Q9UDR5 [extracellular] -> H2O [mitochondria] + NADP+ [mitochondria] + saccharopine [mitochondria]
   Genes: AASS

163. (arm) (arm_HMR_4667)
   H2O + NAD+ + saccharopine -> pmet_HMR_4667  (mitochondria)
   Genes: AASS or SCCPDH

164. (No1) (HMR_4667No1)
   0.0073877 prot_Q9UDR5 [extracellular] + pmet_HMR_4667 [mitochondria] -> 2-aminoadipate 6-semialdehyde [mitochondria] + glutamate [mitochondria] + H+ [mitochondria] + NADH [mitochondria]
   Genes: AASS

165. (No1) (HMR_4739No1)
   2-aminoadipate 6-semialdehyde [mitochondria] + H2O [mitochondria] + NAD+ [mitochondria] + 7.9365e-05 prot_P49419 [extracellular] -> 2 H+ [mitochondria] + L-2-aminoadipate [mitochondria] + NADH [mitochondria]
   Genes: ALDH7A1

166. (reversible) (No1) (HMR_4597_REVNo1)
   AKG [mitochondria] + L-2-aminoadipate [mitochondria] + 6.3131e-07 prot_Q8N5Z0 [extracellular] -> 2-oxoadipate [mitochondria] + glutamate [mitochondria]
   Genes: AADAT

167. (No1) (HMR_4597No1)
   2-oxoadipate [mitochondria] + glutamate [mitochondria] + 5.7392e-05 prot_Q8N5Z0 [extracellular] -> AKG [mitochondria] + L-2-aminoadipate [mitochondria]
   Genes: AADAT

168. (arm) (arm_HMR_4599)
   2-oxoadipate + H+ + lipoamide -> pmet_HMR_4599  (mitochondria)
   Genes: OGDH or DHTKD1

169. (No1) (HMR_4599No1)
   0.00020281 prot_Q02218 [extracellular] + pmet_HMR_4599 [mitochondria] -> CO2 [mitochondria] + S-glutaryldihydrolipoamide [mitochondria]
   Genes: OGDH

170. (No1) (HMR_6415No1)
   CoA [mitochondria] + S-glutaryldihydrolipoamide [mitochondria] + 9.4162e-06 prot_P36957 [extracellular] -> dihydrolipoamide [mitochondria] + glutaryl-CoA [mitochondria]
   Genes: DLST

171. (No2) (HMR_4599No2)
   pmet_HMR_4599 [mitochondria] + 0.00020281 prot_Q96HY7 [extracellular] -> CO2 [mitochondria] + S-glutaryldihydrolipoamide [mitochondria]
   Genes: DHTKD1

172. (No2) (HMR_4667No2)
   pmet_HMR_4667 [mitochondria] + 1.5288e-07 prot_Q8NBX0 [extracellular] -> 2-aminoadipate 6-semialdehyde [mitochondria] + glutamate [mitochondria] + H+ [mitochondria] + NADH [mitochondria]
   Genes: SCCPDH

173. (No1) (HMR_4668No1)
   H2O [mitochondria] + NADP+ [mitochondria] + saccharopine [mitochondria] + 0.0073877 prot_Q9UDR5 [extracellular] -> 2-aminoadipate 6-semialdehyde [mitochondria] + glutamate [mitochondria] + H+ [mitochondria] + NADPH [mitochondria]
   Genes: AASS

174. (No1) (HMR_4596No1)
   2-oxoadipate [cytosol] + glutamate [cytosol] + 5.7392e-05 prot_Q8N5Z0 [extracellular] -> AKG [cytosol] + L-2-aminoadipate [cytosol]
   Genes: AADAT

175. (reversible) (No1) (HMR_4596_REVNo1)
   AKG [cytosol] + L-2-aminoadipate [cytosol] + 6.3131e-07 prot_Q8N5Z0 [extracellular] -> 2-oxoadipate [cytosol] + glutamate [cytosol]
   Genes: AADAT

176. (No1) (HMR_4737No1)
   2-aminoadipate 6-semialdehyde [cytosol] + H2O [cytosol] + NAD+ [cytosol] + 7.9365e-05 prot_P49419 [extracellular] -> 2 H+ [cytosol] + L-2-aminoadipate [cytosol] + NADH [cytosol]
   Genes: ALDH7A1

177. (No1) (HMR_4740No1)
   1-piperideine-6-carboxylate [cytosol] + H+ [cytosol] + H2O [cytosol] + 2.0129e-05 prot_Q6UVY6 [extracellular] -> 2-aminoadipate 6-semialdehyde [cytosol]
   Genes: MOXD1

178. (reversible) (No1) (HMR_4740_REVNo1)
   2-aminoadipate 6-semialdehyde [cytosol] + 2.0129e-05 prot_Q6UVY6 [extracellular] -> 1-piperideine-6-carboxylate [cytosol] + H+ [cytosol] + H2O [cytosol]
   Genes: MOXD1

Genes: DLD, OGDH, DLST, AASS, AADAT, DHTKD1, SCCPDH, ALDH7A1, MOXD1, KMT2C, KMT2B, KMT2D, KMT2E, SETD1A, SUV39H1, DOT1L, NSD2, KMT5B, ASH1L, KMT2A, KMT5C, SETDB2, SETD1B, SETDB1, ENSG00000145391, NSD3, SUV39H2, NSD1, SETMAR, EHMT1, SETD2, KMT5A, SMYD3, EHMT2, SPCS1, SPCS2, SPCS3, SEC11A, SEC11C, TMLHE, SHMT2, ALDH9A1, BBOX1, EZH2, EZH1